HS_578T (SysBioChalmers/EnzymeConstrained_humanModels): O-glycan metabolism
Organism: Homo sapiens
10 reactions and 20 genes.

reaction | equation | compartment | EC | gene rule | PMID
HMR_7436 | [protein]-L-serine + UDP-N-acetyl-D-galactosamine => H+ + Tn-antigen + UDP | Golgi apparatus | 2.4.1.41 | GALNT7 or GALNT18 or GALNT3 or GALNT15 or GALNT5 or GALNT1 or GALNT2 or GALNT10 or GALNT11 or GALNT4 | -
HMR_7174 | Tn-antigen + UDP-N-acetylglucosamine => core 3 + H+ + UDP | Golgi apparatus | 2.4.1.147 | B3GNT6 | -
HMR_7175 | core 3 + UDP-N-acetylglucosamine => core 4 + H+ + UDP | Golgi apparatus | 2.4.1.148 | GCNT3 | -
HMR_7180: Beta-1, 3-Galactosyl-O-Glycosyl-Glycoprotein Beta-1, 6-N-Acetylglucosaminyltransferase | Tn-antigen + UDP-N-acetylglucosamine => G00031 + H+ + UDP | Golgi apparatus | 2.4.1.102 | GCNT4 or GCNT1 | -
HMR_7181: HMR 7181 | G00031 + UDP-galactose => G00032 + H+ + UDP | Golgi apparatus | 2.4.1.- | B4GALT5 | -
HMR_7438 | Tn-antigen + UDP-galactose => H+ + T-antigen + UDP | Golgi apparatus | 2.4.1.122 | C1GALT1 or C1GALT1C1 | -
HMR_7171 | CMP-N-acetylneuraminate + T-antigen => CMP + H+ + sialyl-T antigen | Golgi apparatus | 2.4.99.4 | ST3GAL1 or ST3GAL4 or ST3GAL2 | -
HMR_7440 | T-antigen + UDP-N-acetylglucosamine => core 2 + H+ + UDP | Golgi apparatus | 2.4.1.102 | GCNT4 or GCNT1 | -
HMR_8257 | Tn-antigen + UDP-N-acetylglucosamine => core 6 + H+ + UDP | Golgi apparatus | - | GCNT1 | -
GALNTg: Galnac Transferase, Golgi Apparatus | UDP-N-acetyl-D-galactosamine + Protein-Linked Serine Or Threonine Residue (O-Glycosylation Site) => H+ + Tn-antigen + UDP | Golgi apparatus | 2.4.1.41 | GALNT7 or GALNT3 or GALNT15 or GALNT5 or GALNT1 or GALNT2 or GALNT10 or GALNT11 or GALNT4 | 10767557, 12417297, 12507512, 12634319, 15147861, 9765313